EMBL GEMs Didymococcus colitermitum TAV2: genome-scale metabolic model of Didymococcus colitermitum TAV2
Built automatically with CarveMe from the RefSeq genome (Machado et al. 2018, PMID 30192979).

The model has 1504 reactions, 1125 metabolites and 609 genes. Metabolites by compartment: cytosol 789, periplasm 192, extracellular space 144.
The model file names no subsystems; reactions are grouped by the subsystem or pathway that their identifiers have in BiGG, VMH, KEGG or MetaCyc, so a group may be only a fragment of its pathway.

Subsystems (reactions, genes):
- Glycerophospholipid metabolism: 171, 19
- Exchange and demand reactions: 145, 0
- Transport, Inner Membrane: 119, 45
- Cofactor and Prosthetic Group Biosynthesis: 114, 89
- Cell Envelope Biosynthesis: 105, 40
- Alternate Carbon Metabolism: 87, 89
- Nucleotide Salvage Pathway: 75, 40
- Transport: 60, 37
- Lipopolysaccharide Biosynthesis / Recycling: 50, 22
- Transport, Outer Membrane Porin: 47, 3
- Membrane Lipid Metabolism: 34, 9
- Transport, extracellular: 27, 23
- Purine and Pyrimidine Biosynthesis: 24, 18
- Arginine and proline metabolism: 21, 17
- Glycolysis / Gluconeogenesis: 21, 28
- Tyrosine, Tryptophan, and Phenylalanine Metabolism: 21, 19
- Transport, Outer Membrane: 20, 5
- Inorganic Ion Transport and Metabolism: 19, 20
- Methionine Metabolism: 16, 14
- Valine, leucine, and isoleucine metabolism: 14, 9
- Folate Metabolism: 14, 6
- Reactions with no subsystem: 14, 12
- Murein Recycling: 13, 6
- Cysteine Metabolism: 12, 15
- Pentose phosphate pathway: 12, 10
- Threonine and Lysine Metabolism: 11, 13
- Oxidative Phosphorylation: 11, 9
- Histidine metabolism: 10, 10
- Glycine and Serine Metabolism: 9, 15
- Membrane Metabolism: 9, 1
- Amino Acid Metabolism: 8, 4
- Pyruvate metabolism: 8, 11
- Citric Acid Cycle: 8, 11
- Mannan Metabolism: 6, 2
- Murein Biosynthesis: 6, 2
- 4 hydroxyphenylacetate catabolism: 5, 3
- Carbohydrates and related molecules: 5, 2
- Fatty Acid Metabolism: 5, 0
- Central Metabolism: 5, 9
- Amino acids and related molecules: 5, 4
- Anaplerotic Reactions: 5, 6
- PHAs Metabolism: 4, 1
- Nucleotides: 4, 3
- Nitrogen metabolism: 4, 3
- Methylglyoxal Metabolism: 4, 8
- Pyrimidine metabolism: 4, 4
- Polyprenyl Metabolism: 4, 1
- Galactose metabolism: 4, 2
- Glyoxylate Metabolism: 4, 3
- Tyrosine metabolism: 3, 2
- Riboflavin metabolism: 3, 3
- Lysine biosynthesis: 3, 2
- Alanine and Aspartate Metabolism: 3, 5
- Nucleotide Metabolism: 3, 3
- Vitamins and Cofactor Biosynthesis: 3, 3
- Folate biosynthesis: 3, 2
- Fatty acid activation: 3, 1
- Fructose and mannose metabolism: 3, 6
- Energy Metabolism: 3, 1
- TCA cycle: 3, 4
- Glutamate metabolism: 3, 4
- Glycine, serine, alanine, and threonine metabolism: 3, 2
- Starch and sucrose metabolism: 3, 3
- Pentose and glucuronate interconversions: 3, 2
- Glycolysis: 2, 2
- Aromatic Acid Breakdown: 2, 3
- Butanoate metabolism: 2, 2
- Secondary transporters: 2, 1
- Lysine metabolism: 2, 0
- Membrane bioenergetics: 2, 1
- Biomass and maintenance functions: 2, 3
- Gluconeogenesis: 2, 1
- Respiration: 2, 2
- Sulfur metabolism: 2, 2
- Xylan Metabolism: 2, 2
- Aminosugars metabolism: 1, 0
- Propanoate metabolism: 1, 1
- Pyruvate Met: 1, 1
- Coenzymes and prosthetic groups: 1, 1
- IMP Biosynthesis: 1, 0
- Glycerolipid metabolism: 1, 1
- Redox Metabolism: 1, 2
- ATP-driven transport: 1, 3
- UTP/CTP de novo Synthesis: 1, 1
- Aromatic Compounds Degradation, B Ketoadipate pathway: 1, 1
- Fatty Acid Degradation: 1, 1
- Fatty acid synthesis: 1, 0
- Photosynthesis: 1, 0
- Glycine, serine and threonine metabolism: 1, 0
- One carbon pool by folate: 1, 0
- Putative Transporters: 1, 0
- Glyoxylate and dicarboxylate metabolism: 1, 1
- Channel-type facilitator: 1, 5
- Inositol phosphate metabolism: 1, 0
- 1 2 Propanediol Catabolism: 1, 1
- Inositol Metabolism: 1, 0
- NAD Metabolism: 1, 1
- Purine metabolism: 1, 1
- Nucleotides and nucleic acids: 1, 1
- Starch metabolism: 1, 1
- Vitamin B6 metabolism: 1, 1
- Pyridoxine Metabolism: 1, 1
- Cofactor Metabolism: 1, 0
- Oxidoreduction of electron transfer metabolites: 1, 0
- Phosphate and sulfur: 1, 2
- Cofactor and Prosthetic Group Metabolism: 1, 2
- Nucleotide interconversion: 1, 0
- Tryptophan metabolism: 1, 1
- UREA CYCLE: 1, 0

Biomass reaction Biomass reaction: 0.000215957 10-Formyltetrahydrofolate + 0.497466 L-Alanine + 0.000215957 S-Adenosyl-L-methionine + 0.286451 L-Arginine + 0.233442 L-Asparagine + 0.233442 L-Aspartate + 52.4155 ATP + 0.00504062 Calcium + 0.00504062 Chloride + 0.000557809 Coenzyme A + 9.68419e-05 Co2+ + 0.129292 CTP + 0.000686609 Cu2+ + 0.0886878 L-Cysteine + 0.0253397 DATP + 0.0261638 DCTP + 0.0261638 DGTP + 0.0253397 DTTP + 0.000215957 Flavin adenine dinucleotide oxidized + 0.00650293 Fe2+ + 0.00756142 Fe3+ + 0.254849 L-Glutamine + 0.254849 L-Glutamate + 0.59329 Glycine + 0.208303 GTP + 47.0666 H2O + 0.0917461 L-Histidine + 0.281354 L-Isoleucine + 0.189029 Potassium + 0.436303 L-Leucine + 0.332324 L-Lysine + 0.148832 L-Methionine + 0.00840103 Magnesium + 0.000215957 5,10-Methylenetetrahydrofolate + 0.000669178 Mn2+ + 9.68419e-05 Menaquinol 8 + 0.00177318 Nicotinamide adenine dinucleotide + 0.000432883 Nicotinamide adenine dinucleotide phosphate + 0.179414 L-Phenylalanine + 0.214074 L-Proline + 0.000215957 Pyridoxal 5'-phosphate + 0.000215957 Riboflavin + 0.208977 L-Serine + 0.004201 Sulfate + 0.000215957 5,6,7,8-Tetrahydrofolate + 0.000215957 Thiamine diphosphate + 0.245675 L-Threonine + 0.0550478 L-Tryptophan + 0.133541 L-Tyrosine + 0.0968419 Undecaprenyl-diphospho-N-acetylmuramoyl-(N-acetylglucosamine)-L-ala-D-glu-meso-2,6-diaminopimeloyl-D-ala-D-ala + 0.139553 UTP + 0.409798 L-Valine + 0.000330231 Zinc => 52.2462 ADP + 52.2462 H+ + 52.242 Phosphate + 0.749462 Diphosphate